One subsystem of 272634.6 (emmamglass/PATHGENN), a genome-scale metabolic model of Mycoplasmoides pneumoniae M129: 3 reactions and 2 genes.
The model file names no subsystems; reactions are grouped by the subsystem or pathway that their identifiers have in BiGG, VMH, KEGG or MetaCyc, so a group may be only a fragment of its pathway.
Gene identifiers with a prefix, such as cat:CA2559_02575, appear to be sequence matches in KEGG and can belong to other species.

1. Glutathione Reductase (Nadph), EC 1.6.4.2, 1.8.1.7
   NADPH + Oxidized glutathione + H+ <-> NADP + 2 GSH  (cytosol)
   Genes: cat:CA2559_02575

2. Cytosol Aminopeptidase, EC 3.4.11.1, 3.4.11.2, 3.4.11.23
   R-S-Cysteinylglycine + H2O <-> Glycine + R-S-Alanine  (cytosol)
   Genes: mpn:MPN572

3. L-cysteinylglycine dipeptidase, EC 3.4.11.1, 3.4.11.2, 3.4.11.23
   Cys-Gly + H2O <-> L-Cysteine + Glycine  (cytosol)
   Genes: mpn:MPN572

Genes: cat:CA2559_02575, mpn:MPN572

Subsystem: Glutathione metabolism